1249655.3 (emmamglass/PATHGENN): Biotin metabolism
Organism: Ehrlichia chaffeensis str. Saint Vincent
6 reactions and 7 genes.
The model file names no subsystems; reactions are grouped by the subsystem or pathway that their identifiers have in BiGG, VMH, KEGG or MetaCyc, so a group may be only a fragment of its pathway.
The model names genes by KEGG entries, such as ech:ECH_0848. These are probably homologs, not this organism's own genes.

- BIOT + ATP => Biotinyl-5-AMP + PPi in the cytosol. Biotin:CoA ligase (AMP-forming) (EC 6.2.1.11, 6.3.4.10, 6.3.4.11), encoded by ech:ECH_0848.
- Apo-[carboxylase] + Biotinyl-5-AMP <=> Holo-[carboxylase] + AMP + 2 H+ in the cytosol. Biotinyl-5'-AMP:apo-[carboxylase] ligase (AMP-forming) (EC 6.3.4.10, 6.3.4.11, 6.3.4.15), encoded by ech:ECH_0848.
- Malonyl-CoA + S-Adenosyl-L-methionine <=> Malonyl-CoA methyl ester + S-Adenosyl-homocysteine in the cytosol. S-Adenosyl-L-Methionine:Malonyl-Coa O-Methyltransferase (EC 2.1.1.197), encoded by psal:PSLF89_480 or ech:ECH_0035.
- L-Alanine + Pimeloyl-CoA + H+ <=> 8-Amino-7-oxononanoate + CoA + CO2 in the cytosol. 6-Carboxyhexanoyl-Coa:L-Alanine C-Carboxyhexanoyltransferase (Decarboxylating) (EC 2.3.1.47), encoded by ech:ECH_0950.
- 8-Amino-7-oxononanoate + S-Adenosyl-L-methionine <=> S-Adenosyl-4-methylthio-2-oxobutanoate + 7-8-Diaminononanoate in the cytosol. 7,8-diaminonanoate transaminase (EC 2.6.1.62), encoded by ech:ECH_0666.
- 7-8-Diaminononanoate + ATP + CO2 => Dethiobiotin + ADP + Phosphate + 3 H+ in the cytosol. 7,8-Diaminononanoate:carbon-dioxide cyclo-ligase (EC 6.3.3.3), encoded by sgl:SG1466 or ech:ECH_1110.